Pathway: Fatty acid metabolism - Micromonas commoda
KEGG pathway mis01212
Organism: Micromonas commoda (Eukaryotes > Plants > Green algae > Mamiellophyceae)
The steps and any description are KEGG's general ones. This genome's genes are matched to them by orthology.
Class: Pathway map

Fatty acid biosynthesis, elongation (module M00083, complete in this genome):
(1) Acetyl-[acyl-carrier protein] + Malonyl-[acyl-carrier protein] => Acetoacetyl-[acp]. Acetyl-[acyl-carrier protein] + Malonyl-[acyl-carrier protein] <=> Acetoacetyl-[acp] + CO2 + Acyl-carrier protein (R04355, EC 2.3.1.179). Catalysed by 3-oxoacyl-[acyl-carrier-protein] synthase II: MICPUN_107159, KAS1 (MICPUN_107432), MICPUN_62746, MICPUN_98127.
(2) Acetoacetyl-[acp] => (3R)-3-Hydroxybutanoyl-[acyl-carrier protein]. (3R)-3-Hydroxybutanoyl-[acyl-carrier protein] + NADP+ <=> Acetoacetyl-[acp] + NADPH + H+ (R04533, EC 1.1.1.100). Catalysed by 3-oxoacyl-[acyl-carrier protein] reductase: MICPUN_113389.
(3) (3R)-3-Hydroxybutanoyl-[acyl-carrier protein] => But-2-enoyl-[acyl-carrier protein]. (3R)-3-Hydroxybutanoyl-[acyl-carrier protein] <=> But-2-enoyl-[acyl-carrier protein] + H2O (R04428, EC 4.2.1.59). Catalysed by 3-hydroxyacyl-[acyl-carrier-protein] dehydratase: MICPUN_107832.
(4) But-2-enoyl-[acyl-carrier protein] => Butyryl-[acp]. Butyryl-[acp] + NAD+ <=> But-2-enoyl-[acyl-carrier protein] + NADH + H+ (R04429, EC 1.3.1.9). Catalysed by enoyl-[acyl-carrier protein] reductase I: MICPUN_94478. Alternatively: Butyryl-[acp] + NADP+ <=> But-2-enoyl-[acyl-carrier protein] + NADPH + H+ (R04430, EC 1.3.1.10, 1.3.1.-). Catalysed by enoyl-[acyl-carrier protein] reductase I: MICPUN_94478; mitochondrial enoyl-[acyl-carrier protein] reductase / trans-2-enoyl-CoA reductase: MICPUN_102855, MICPUN_57731.
(5) Butyryl-[acp] + Malonyl-[acyl-carrier protein] => 3-Oxohexanoyl-[acp]. Butyryl-[acp] + Malonyl-[acyl-carrier protein] <=> 3-Oxohexanoyl-[acp] + CO2 + Acyl-carrier protein (R04952, EC 2.3.1.179). Catalysed by 3-oxoacyl-[acyl-carrier-protein] synthase II: MICPUN_107159, KAS1, MICPUN_62746, MICPUN_98127.
(6) 3-Oxohexanoyl-[acp] => (3R)-3-Hydroxyhexanoyl-[acyl-carrier protein]. (3R)-3-Hydroxyhexanoyl-[acyl-carrier protein] + NADP+ <=> 3-Oxohexanoyl-[acp] + NADPH + H+ (R04953, EC 1.1.1.100). Catalysed by 3-oxoacyl-[acyl-carrier protein] reductase: MICPUN_113389.
(7) (3R)-3-Hydroxyhexanoyl-[acyl-carrier protein] => trans-Hex-2-enoyl-[acp]. (3R)-3-Hydroxyhexanoyl-[acyl-carrier protein] <=> trans-Hex-2-enoyl-[acp] + H2O (R04954, EC 4.2.1.59). Catalysed by 3-hydroxyacyl-[acyl-carrier-protein] dehydratase: MICPUN_107832.
(8) trans-Hex-2-enoyl-[acp] => Hexanoyl-[acp]. Hexanoyl-[acp] + NAD+ <=> trans-Hex-2-enoyl-[acp] + NADH + H+ (R04955, EC 1.3.1.9). Catalysed by enoyl-[acyl-carrier protein] reductase I: MICPUN_94478. Alternatively: Hexanoyl-[acp] + NADP+ <=> trans-Hex-2-enoyl-[acp] + NADPH + H+ (R04956, EC 1.3.1.10, 1.3.1.-). Catalysed by enoyl-[acyl-carrier protein] reductase I: MICPUN_94478; mitochondrial enoyl-[acyl-carrier protein] reductase / trans-2-enoyl-CoA reductase: MICPUN_102855, MICPUN_57731.
(9) Hexanoyl-[acp] + Malonyl-[acyl-carrier protein] => 3-Oxooctanoyl-[acp]. Hexanoyl-[acp] + Malonyl-[acyl-carrier protein] <=> 3-Oxooctanoyl-[acp] + CO2 + Acyl-carrier protein (R04957, EC 2.3.1.179). Catalysed by 3-oxoacyl-[acyl-carrier-protein] synthase II: MICPUN_107159, KAS1, MICPUN_62746, MICPUN_98127.
(10) 3-Oxooctanoyl-[acp] => (3R)-3-Hydroxyoctanoyl-[acyl-carrier protein]. (3R)-3-Hydroxyoctanoyl-[acyl-carrier protein] + NADP+ <=> 3-Oxooctanoyl-[acp] + NADPH + H+ (R04536, EC 1.1.1.100). Catalysed by 3-oxoacyl-[acyl-carrier protein] reductase: MICPUN_113389.
(11) (3R)-3-Hydroxyoctanoyl-[acyl-carrier protein] => trans-Oct-2-enoyl-[acp]. (3R)-3-Hydroxyoctanoyl-[acyl-carrier protein] <=> trans-Oct-2-enoyl-[acp] + H2O (R04537, EC 4.2.1.59). Catalysed by 3-hydroxyacyl-[acyl-carrier-protein] dehydratase: MICPUN_107832.
(12) trans-Oct-2-enoyl-[acp] => Octanoyl-[acp]. Octanoyl-[acp] + NAD+ <=> trans-Oct-2-enoyl-[acp] + NADH + H+ (R04958, EC 1.3.1.9). Catalysed by enoyl-[acyl-carrier protein] reductase I: MICPUN_94478. Alternatively: Octanoyl-[acp] + NADP+ <=> trans-Oct-2-enoyl-[acp] + NADPH + H+ (R04959, EC 1.3.1.10, 1.3.1.-). Catalysed by enoyl-[acyl-carrier protein] reductase I: MICPUN_94478; mitochondrial enoyl-[acyl-carrier protein] reductase / trans-2-enoyl-CoA reductase: MICPUN_102855, MICPUN_57731.
(13) Octanoyl-[acp] + Malonyl-[acyl-carrier protein] => 3-Oxodecanoyl-[acp]. Octanoyl-[acp] + Malonyl-[acyl-carrier protein] <=> 3-Oxodecanoyl-[acp] + CO2 + Acyl-carrier protein (R04960, EC 2.3.1.179). Catalysed by 3-oxoacyl-[acyl-carrier-protein] synthase II: MICPUN_107159, KAS1, MICPUN_62746, MICPUN_98127.
(14) 3-Oxodecanoyl-[acp] => (3R)-3-Hydroxydecanoyl-[acyl-carrier protein]. (3R)-3-Hydroxydecanoyl-[acyl-carrier protein] + NADP+ <=> 3-Oxodecanoyl-[acp] + NADPH (R04534, EC 1.1.1.100). Catalysed by 3-oxoacyl-[acyl-carrier protein] reductase: MICPUN_113389.
(15) (3R)-3-Hydroxydecanoyl-[acyl-carrier protein] => trans-Dec-2-enoyl-[acp]. (3R)-3-Hydroxydecanoyl-[acyl-carrier protein] <=> trans-Dec-2-enoyl-[acp] + H2O (R04535, EC 4.2.1.59). Catalysed by 3-hydroxyacyl-[acyl-carrier-protein] dehydratase: MICPUN_107832.
(16) trans-Dec-2-enoyl-[acp] => Decanoyl-[acp]. Decanoyl-[acp] + NAD+ <=> trans-Dec-2-enoyl-[acp] + NADH + H+ (R04961, EC 1.3.1.9). Catalysed by enoyl-[acyl-carrier protein] reductase I: MICPUN_94478. Alternatively: Decanoyl-[acp] + NADP+ <=> trans-Dec-2-enoyl-[acp] + NADPH + H+ (R04962, EC 1.3.1.10, 1.3.1.-). Catalysed by enoyl-[acyl-carrier protein] reductase I: MICPUN_94478; mitochondrial enoyl-[acyl-carrier protein] reductase / trans-2-enoyl-CoA reductase: MICPUN_102855, MICPUN_57731.
(17) Decanoyl-[acp] + Malonyl-[acyl-carrier protein] => 3-Oxododecanoyl-[acp]. Decanoyl-[acp] + Malonyl-[acyl-carrier protein] <=> 3-Oxododecanoyl-[acp] + CO2 + Acyl-carrier protein (R04963, EC 2.3.1.179). Catalysed by 3-oxoacyl-[acyl-carrier-protein] synthase II: MICPUN_107159, KAS1, MICPUN_62746, MICPUN_98127.
(18) 3-Oxododecanoyl-[acp] => (3R)-3-Hydroxydodecanoyl-[acyl-carrier protein]. (3R)-3-Hydroxydodecanoyl-[acyl-carrier protein] + NADP+ <=> 3-Oxododecanoyl-[acp] + NADPH + H+ (R04964, EC 1.1.1.100). Catalysed by 3-oxoacyl-[acyl-carrier protein] reductase: MICPUN_113389.
(19) (3R)-3-Hydroxydodecanoyl-[acyl-carrier protein] => trans-Dodec-2-enoyl-[acp]. (3R)-3-Hydroxydodecanoyl-[acyl-carrier protein] <=> trans-Dodec-2-enoyl-[acp] + H2O (R04965, EC 4.2.1.59). Catalysed by 3-hydroxyacyl-[acyl-carrier-protein] dehydratase: MICPUN_107832.
(20) trans-Dodec-2-enoyl-[acp] => Dodecanoyl-[acyl-carrier protein]. Dodecanoyl-[acyl-carrier protein] + NAD+ <=> trans-Dodec-2-enoyl-[acp] + NADH + H+ (R04724, EC 1.3.1.9). Catalysed by enoyl-[acyl-carrier protein] reductase I: MICPUN_94478. Alternatively: Dodecanoyl-[acyl-carrier protein] + NADP+ <=> trans-Dodec-2-enoyl-[acp] + NADPH + H+ (R04725, EC 1.3.1.10, 1.3.1.-). Catalysed by enoyl-[acyl-carrier protein] reductase I: MICPUN_94478; mitochondrial enoyl-[acyl-carrier protein] reductase / trans-2-enoyl-CoA reductase: MICPUN_102855, MICPUN_57731.
(21) Dodecanoyl-[acyl-carrier protein] + Malonyl-[acyl-carrier protein] => 3-Oxotetradecanoyl-[acp]. Dodecanoyl-[acyl-carrier protein] + Malonyl-[acyl-carrier protein] <=> 3-Oxotetradecanoyl-[acp] + CO2 + Acyl-carrier protein (R04726, EC 2.3.1.179). Catalysed by 3-oxoacyl-[acyl-carrier-protein] synthase II: MICPUN_107159, KAS1, MICPUN_62746, MICPUN_98127.
(22) 3-Oxotetradecanoyl-[acp] => (3R)-3-Hydroxytetradecanoyl-[acyl-carrier protein]. (3R)-3-Hydroxytetradecanoyl-[acyl-carrier protein] + NADP+ <=> 3-Oxotetradecanoyl-[acp] + NADPH + H+ (R04566, EC 1.1.1.100). Catalysed by 3-oxoacyl-[acyl-carrier protein] reductase: MICPUN_113389.
(23) (3R)-3-Hydroxytetradecanoyl-[acyl-carrier protein] => trans-Tetradec-2-enoyl-[acp]. (3R)-3-Hydroxytetradecanoyl-[acyl-carrier protein] <=> trans-Tetradec-2-enoyl-[acp] + H2O (R04568, EC 4.2.1.59). Catalysed by 3-hydroxyacyl-[acyl-carrier-protein] dehydratase: MICPUN_107832.
(24) trans-Tetradec-2-enoyl-[acp] => Tetradecanoyl-[acp]. Tetradecanoyl-[acp] + NAD+ <=> trans-Tetradec-2-enoyl-[acp] + NADH + H+ (R04966, EC 1.3.1.9). Catalysed by enoyl-[acyl-carrier protein] reductase I: MICPUN_94478. Alternatively: Tetradecanoyl-[acp] + NADP+ <=> trans-Tetradec-2-enoyl-[acp] + NADPH + H+ (R04967, EC 1.3.1.10, 1.3.1.-). Catalysed by enoyl-[acyl-carrier protein] reductase I: MICPUN_94478; mitochondrial enoyl-[acyl-carrier protein] reductase / trans-2-enoyl-CoA reductase: MICPUN_102855, MICPUN_57731.
(25) Tetradecanoyl-[acp] + Malonyl-[acyl-carrier protein] => 3-Oxohexadecanoyl-[acp]. Tetradecanoyl-[acp] + Malonyl-[acyl-carrier protein] <=> 3-Oxohexadecanoyl-[acp] + CO2 + Acyl-carrier protein (R04968, EC 2.3.1.179). Catalysed by 3-oxoacyl-[acyl-carrier-protein] synthase II: MICPUN_107159, KAS1, MICPUN_62746, MICPUN_98127.
(26) 3-Oxohexadecanoyl-[acp] => (3R)-3-Hydroxypalmitoyl-[acyl-carrier protein]. (3R)-3-Hydroxypalmitoyl-[acyl-carrier protein] + NADP+ <=> 3-Oxohexadecanoyl-[acp] + NADPH + H+ (R04543, EC 1.1.1.100). Catalysed by 3-oxoacyl-[acyl-carrier protein] reductase: MICPUN_113389.
(27) (3R)-3-Hydroxypalmitoyl-[acyl-carrier protein] => trans-Hexadec-2-enoyl-[acp]. (3R)-3-Hydroxypalmitoyl-[acyl-carrier protein] <=> trans-Hexadec-2-enoyl-[acp] + H2O (R04544, EC 4.2.1.59). Catalysed by 3-hydroxyacyl-[acyl-carrier-protein] dehydratase: MICPUN_107832.
(28) trans-Hexadec-2-enoyl-[acp] => Hexadecanoyl-[acp]. Hexadecanoyl-[acp] + NAD+ <=> trans-Hexadec-2-enoyl-[acp] + NADH + H+ (R04969, EC 1.3.1.9). Catalysed by enoyl-[acyl-carrier protein] reductase I: MICPUN_94478. Alternatively: Hexadecanoyl-[acp] + NADP+ <=> trans-Hexadec-2-enoyl-[acp] + NADPH + H+ (R04970, EC 1.3.1.10, 1.3.1.-). Catalysed by enoyl-[acyl-carrier protein] reductase I: MICPUN_94478; mitochondrial enoyl-[acyl-carrier protein] reductase / trans-2-enoyl-CoA reductase: MICPUN_102855, MICPUN_57731.

beta-Oxidation (module M00087, complete in this genome):
(1) Palmitoyl-CoA => trans-Hexadec-2-enoyl-CoA. Palmitoyl-CoA + FAD <=> trans-Hexadec-2-enoyl-CoA + FADH2 (R01279, EC 1.3.3.6, 1.3.8.7). Catalysed by acyl-CoA oxidase: MICPUN_51080, MICPUN_56330, MICPUN_80126; acyl-CoA dehydrogenase: MICPUN_107625.
(2) trans-Hexadec-2-enoyl-CoA <=> (S)-3-Hydroxyhexadecanoyl-CoA. (S)-3-Hydroxyhexadecanoyl-CoA <=> trans-Hexadec-2-enoyl-CoA + H2O (R04738, EC 4.2.1.17). Catalysed by enoyl-CoA hydratase/3-hydroxyacyl-CoA dehydrogenase: MICPUN_94758.
(3) (S)-3-Hydroxyhexadecanoyl-CoA <=> 3-Oxopalmitoyl-CoA. (S)-3-Hydroxyhexadecanoyl-CoA + NAD+ <=> 3-Oxopalmitoyl-CoA + NADH + H+ (R04737, EC 1.1.1.211, 1.1.1.35). Catalysed by enoyl-CoA hydratase/3-hydroxyacyl-CoA dehydrogenase: MICPUN_94758.
(4) 3-Oxopalmitoyl-CoA <=> Tetradecanoyl-CoA + Acetyl-CoA. Tetradecanoyl-CoA + Acetyl-CoA <=> CoA + 3-Oxopalmitoyl-CoA (R03991, EC 2.3.1.16). Catalysed by acetyl-CoA acyltransferase 1: MICPUN_105088.
(5) Tetradecanoyl-CoA => trans-Tetradec-2-enoyl-CoA. Tetradecanoyl-CoA + FAD <=> trans-Tetradec-2-enoyl-CoA + FADH2 (R03990, EC 1.3.3.6, 1.3.8.7). Catalysed by acyl-CoA oxidase: MICPUN_51080, MICPUN_56330, MICPUN_80126; acyl-CoA dehydrogenase: MICPUN_107625.
(6) trans-Tetradec-2-enoyl-CoA <=> (S)-3-Hydroxytetradecanoyl-CoA. (S)-3-Hydroxytetradecanoyl-CoA <=> trans-Tetradec-2-enoyl-CoA + H2O (R04740, EC 4.2.1.17). Catalysed by enoyl-CoA hydratase/3-hydroxyacyl-CoA dehydrogenase: MICPUN_94758.
(7) (S)-3-Hydroxytetradecanoyl-CoA <=> 3-Oxotetradecanoyl-CoA. (S)-3-Hydroxytetradecanoyl-CoA + NAD+ <=> 3-Oxotetradecanoyl-CoA + NADH (R04739, EC 1.1.1.211, 1.1.1.35). Catalysed by enoyl-CoA hydratase/3-hydroxyacyl-CoA dehydrogenase: MICPUN_94758.
(8) 3-Oxotetradecanoyl-CoA <=> Lauroyl-CoA + Acetyl-CoA. Lauroyl-CoA + Acetyl-CoA <=> CoA + 3-Oxotetradecanoyl-CoA (R03858, EC 2.3.1.16). Catalysed by acetyl-CoA acyltransferase 1: MICPUN_105088.
(9) Lauroyl-CoA => 2-trans-Dodecenoyl-CoA. Lauroyl-CoA + FAD <=> 2-trans-Dodecenoyl-CoA + FADH2 (R03857, EC 1.3.3.6, 1.3.8.7). Catalysed by acyl-CoA oxidase: MICPUN_51080, MICPUN_56330, MICPUN_80126; acyl-CoA dehydrogenase: MICPUN_107625.
(10) 2-trans-Dodecenoyl-CoA <=> (S)-3-Hydroxydodecanoyl-CoA. (S)-3-Hydroxydodecanoyl-CoA <=> 2-trans-Dodecenoyl-CoA + H2O (R04170, EC 4.2.1.17). Catalysed by enoyl-CoA hydratase/3-hydroxyacyl-CoA dehydrogenase: MICPUN_94758.
(11) (S)-3-Hydroxydodecanoyl-CoA <=> 3-Oxododecanoyl-CoA. (S)-3-Hydroxydodecanoyl-CoA + NAD+ <=> 3-Oxododecanoyl-CoA + NADH + H+ (R04741, EC 1.1.1.211, 1.1.1.35). Catalysed by enoyl-CoA hydratase/3-hydroxyacyl-CoA dehydrogenase: MICPUN_94758.
(12) 3-Oxododecanoyl-CoA <=> Decanoyl-CoA + Acetyl-CoA. Decanoyl-CoA + Acetyl-CoA <=> CoA + 3-Oxododecanoyl-CoA (R04742, EC 2.3.1.16). Catalysed by acetyl-CoA acyltransferase 1: MICPUN_105088.
(13) Decanoyl-CoA => trans-Dec-2-enoyl-CoA. Decanoyl-CoA + FAD <=> trans-Dec-2-enoyl-CoA + FADH2 (R04754, EC 1.3.3.6, 1.3.8.7). Catalysed by acyl-CoA oxidase: MICPUN_51080, MICPUN_56330, MICPUN_80126; acyl-CoA dehydrogenase: MICPUN_107625.
(14) trans-Dec-2-enoyl-CoA <=> (S)-Hydroxydecanoyl-CoA. (S)-Hydroxydecanoyl-CoA <=> trans-Dec-2-enoyl-CoA + H2O (R04744, EC 4.2.1.17). Catalysed by enoyl-CoA hydratase/3-hydroxyacyl-CoA dehydrogenase: MICPUN_94758.
(15) (S)-Hydroxydecanoyl-CoA <=> 3-Oxodecanoyl-CoA. (S)-Hydroxydecanoyl-CoA + NAD+ <=> 3-Oxodecanoyl-CoA + NADH + H+ (R04743, EC 1.1.1.211, 1.1.1.35). Catalysed by enoyl-CoA hydratase/3-hydroxyacyl-CoA dehydrogenase: MICPUN_94758.
(16) 3-Oxodecanoyl-CoA <=> Octanoyl-CoA + Acetyl-CoA. Octanoyl-CoA + Acetyl-CoA <=> CoA + 3-Oxodecanoyl-CoA (R03778, EC 2.3.1.16). Catalysed by acetyl-CoA acyltransferase 1: MICPUN_105088.
(17) Octanoyl-CoA => trans-Oct-2-enoyl-CoA. Octanoyl-CoA + FAD <=> trans-Oct-2-enoyl-CoA + FADH2 (R03777, EC 1.3.3.6, 1.3.8.7). Catalysed by acyl-CoA oxidase: MICPUN_51080, MICPUN_56330, MICPUN_80126; acyl-CoA dehydrogenase: MICPUN_107625.
(18) trans-Oct-2-enoyl-CoA <=> (S)-3-Hydroxyoctanoyl-CoA. (S)-3-Hydroxyoctanoyl-CoA <=> trans-Oct-2-enoyl-CoA + H2O (R04746, EC 4.2.1.17). Catalysed by enoyl-CoA hydratase/3-hydroxyacyl-CoA dehydrogenase: MICPUN_94758.
(19) (S)-3-Hydroxyoctanoyl-CoA <=> 3-Oxooctanoyl-CoA. (S)-3-Hydroxyoctanoyl-CoA + NAD+ <=> 3-Oxooctanoyl-CoA + NADH + H+ (R04745, EC 1.1.1.211, 1.1.1.35). Catalysed by enoyl-CoA hydratase/3-hydroxyacyl-CoA dehydrogenase: MICPUN_94758.
(20) 3-Oxooctanoyl-CoA <=> Hexanoyl-CoA + Acetyl-CoA. Hexanoyl-CoA + Acetyl-CoA <=> CoA + 3-Oxooctanoyl-CoA (R04747, EC 2.3.1.16). Catalysed by acetyl-CoA acyltransferase 1: MICPUN_105088.
(21) Hexanoyl-CoA => trans-Hex-2-enoyl-CoA. Hexanoyl-CoA + FAD <=> trans-Hex-2-enoyl-CoA + FADH2 (R04751, EC 1.3.3.6, 1.3.8.7). Catalysed by acyl-CoA oxidase: MICPUN_51080, MICPUN_56330, MICPUN_80126; acyl-CoA dehydrogenase: MICPUN_107625.
(22) trans-Hex-2-enoyl-CoA <=> (S)-Hydroxyhexanoyl-CoA. (S)-Hydroxyhexanoyl-CoA <=> trans-Hex-2-enoyl-CoA + H2O (R04749, EC 4.2.1.17). Catalysed by enoyl-CoA hydratase/3-hydroxyacyl-CoA dehydrogenase: MICPUN_94758.
(23) (S)-Hydroxyhexanoyl-CoA <=> 3-Oxohexanoyl-CoA. (S)-Hydroxyhexanoyl-CoA + NAD+ <=> 3-Oxohexanoyl-CoA + NADH + H+ (R04748, EC 1.1.1.211, 1.1.1.35). Catalysed by enoyl-CoA hydratase/3-hydroxyacyl-CoA dehydrogenase: MICPUN_94758.
(24) 3-Oxohexanoyl-CoA <=> Butanoyl-CoA + Acetyl-CoA. Acetyl-CoA + Butanoyl-CoA <=> CoA + 3-Oxohexanoyl-CoA (R01177, EC 2.3.1.16). Catalysed by acetyl-CoA acyltransferase 1: MICPUN_105088.
(25) Butanoyl-CoA <=> Crotonoyl-CoA. Butanoyl-CoA + FAD <=> FADH2 + Crotonoyl-CoA (R01175, EC 1.3.3.6, 1.3.8.7). Catalysed by acyl-CoA oxidase: MICPUN_51080, MICPUN_56330, MICPUN_80126; acyl-CoA dehydrogenase: MICPUN_107625.
(26) Crotonoyl-CoA <=> (S)-3-Hydroxybutanoyl-CoA. (S)-3-Hydroxybutanoyl-CoA <=> Crotonoyl-CoA + H2O (R03026, EC 4.2.1.17). Catalysed by enoyl-CoA hydratase/3-hydroxyacyl-CoA dehydrogenase: MICPUN_94758.
(27) (S)-3-Hydroxybutanoyl-CoA <=> Acetoacetyl-CoA. (S)-3-Hydroxybutanoyl-CoA + NAD+ <=> Acetoacetyl-CoA + NADH + H+ (R01975, EC 1.1.1.35). Catalysed by enoyl-CoA hydratase/3-hydroxyacyl-CoA dehydrogenase: MICPUN_94758.
(28) Acetoacetyl-CoA <=> Acetyl-CoA. 2 Acetyl-CoA <=> CoA + Acetoacetyl-CoA (R00238, EC 2.3.1.16). Catalysed by acetyl-CoA acyltransferase 1: MICPUN_105088.

Fatty acid biosynthesis, initiation (module M00082, complete in this genome):
(1) Acetyl-CoA => Malonyl-CoA. ATP + Acetyl-CoA + HCO3- <=> ADP + Orthophosphate + Malonyl-CoA (R00742, EC 6.4.1.2). Catalysed by acetyl-CoA carboxylase / biotin carboxylase 1: MICPUN_113382.
(2) Malonyl-CoA => Malonyl-[acyl-carrier protein]. Malonyl-CoA + Acyl-carrier protein <=> CoA + Malonyl-[acyl-carrier protein] (R01626, EC 2.3.1.39). Catalysed by [acyl-carrier-protein] S-malonyltransferase: FABD (MICPUN_113164), MICPUN_86044.
(3) From the substrate of step 1: Acetyl-CoA => Acetyl-[acyl-carrier protein]. Reaction R01624. No gene is listed for this step.
(4) Acetyl-[acyl-carrier protein] + Malonyl-[acyl-carrier protein] => Acetoacetyl-[acp]. Reaction R04355 (MICPUN_107159, KAS1, MICPUN_62746, MICPUN_98127), as in step 1 of module M00083.
  Alternative to steps 3-4: Acetyl-CoA + Malonyl-[acyl-carrier protein] => Acetoacetyl-[acp]. Acetyl-CoA + Malonyl-[acyl-carrier protein] <=> Acetoacetyl-[acp] + CoA + CO2 (R10707, EC 2.3.1.180). Catalysed by 3-oxoacyl-[acyl-carrier-protein] synthase III: MICPUN_109209.

beta-Oxidation, peroxisome, VLCFA (module M00861, partly present):
(1) (6Z,9Z,12Z,15Z,18Z,21Z)-Tetracosahexaenoyl-CoA => (2E,6Z,9Z,12Z,15Z,18Z,21Z)-Tetracosaheptaenoyl-CoA. (6Z,9Z,12Z,15Z,18Z,21Z)-Tetracosahexaenoyl-CoA + Oxygen <=> (2E,6Z,9Z,12Z,15Z,18Z,21Z)-Tetracosaheptaenoyl-CoA + Hydrogen peroxide (R07934, EC 1.3.3.6). Catalysed by acyl-CoA oxidase: MICPUN_51080, MICPUN_56330, MICPUN_80126.
(2) (2E,6Z,9Z,12Z,15Z,18Z,21Z)-Tetracosaheptaenoyl-CoA => (3R,6Z,9Z,12Z,15Z,18Z,21Z)-3-Hydroxytetracosahexaenoyl-CoA. Reaction R07935. No gene is listed for this step.
(3) (3R,6Z,9Z,12Z,15Z,18Z,21Z)-3-Hydroxytetracosahexaenoyl-CoA => (6Z,9Z,12Z,15Z,18Z,21Z)-3-Oxotetracosahexaenoyl-CoA. Reaction R07936. No gene is listed for this step.
(4) (6Z,9Z,12Z,15Z,18Z,21Z)-3-Oxotetracosahexaenoyl-CoA => (4Z,7Z,10Z,13Z,16Z,19Z)-Docosahexaenoyl-CoA. (4Z,7Z,10Z,13Z,16Z,19Z)-Docosahexaenoyl-CoA + Acetyl-CoA <=> CoA + (6Z,9Z,12Z,15Z,18Z,21Z)-3-Oxotetracosahexaenoyl-CoA (R07937, EC 2.3.1.16). Catalysed by acetyl-CoA acyltransferase 1: MICPUN_105088.
(5) New starting compound: (6Z,9Z,12Z,15Z,18Z)-Tetracosapentaenoyl-CoA => (2E,6Z,9Z,12Z,15Z,18Z)-Tetracosahexaenoyl-CoA. (6Z,9Z,12Z,15Z,18Z)-Tetracosapentaenoyl-CoA + Oxygen <=> (2E,6Z,9Z,12Z,15Z,18Z)-Tetracosahexaenoyl-CoA + Hydrogen peroxide (R07950, EC 1.3.3.6). Catalysed by acyl-CoA oxidase: MICPUN_51080, MICPUN_56330, MICPUN_80126.
(6) (2E,6Z,9Z,12Z,15Z,18Z)-Tetracosahexaenoyl-CoA => (3R,6Z,9Z,12Z,15Z,18Z)-3-Hydroxytetracosapentaenoyl-CoA. Reaction R07951. No gene is listed for this step.
(7) (3R,6Z,9Z,12Z,15Z,18Z)-3-Hydroxytetracosapentaenoyl-CoA => (6Z,9Z,12Z,15Z,18Z)-3-Oxotetracosapentaenoyl-CoA. Reaction R07952. No gene is listed for this step.
(8) (6Z,9Z,12Z,15Z,18Z)-3-Oxotetracosapentaenoyl-CoA => (4Z,7Z,10Z,13Z,16Z)-Docosapentaenoyl-CoA. (4Z,7Z,10Z,13Z,16Z)-Docosapentaenoyl-CoA + Acetyl-CoA <=> CoA + (6Z,9Z,12Z,15Z,18Z)-3-Oxotetracosapentaenoyl-CoA (R07953, EC 2.3.1.16). Catalysed by acetyl-CoA acyltransferase 1: MICPUN_105088.

Further reactions:
  trans-Hex-2-enoyl-CoA => Hexanoyl-CoA. trans-Hex-2-enoyl-CoA + NADPH + H+ <=> Hexanoyl-CoA + NADP+ (R06985, EC 1.3.1.38). Catalysed by mitochondrial enoyl-[acyl-carrier protein] reductase / trans-2-enoyl-CoA reductase: MICPUN_102855, MICPUN_57731.
  trans-Oct-2-enoyl-CoA => Octanoyl-CoA. Octanoyl-CoA + NADP+ <=> trans-Oct-2-enoyl-CoA + NADPH + H+ (R03776, EC 1.3.1.38). Catalysed by mitochondrial enoyl-[acyl-carrier protein] reductase / trans-2-enoyl-CoA reductase: MICPUN_102855, MICPUN_57731.
  trans-Dec-2-enoyl-CoA => Decanoyl-CoA. Decanoyl-CoA + NADP+ <=> trans-Dec-2-enoyl-CoA + NADPH + H+ (R04753, EC 1.3.1.38). Catalysed by mitochondrial enoyl-[acyl-carrier protein] reductase / trans-2-enoyl-CoA reductase: MICPUN_102855, MICPUN_57731.
  2-trans-Dodecenoyl-CoA => Lauroyl-CoA. Lauroyl-CoA + NADP+ <=> 2-trans-Dodecenoyl-CoA + NADPH + H+ (R03856, EC 1.3.1.38). Catalysed by mitochondrial enoyl-[acyl-carrier protein] reductase / trans-2-enoyl-CoA reductase: MICPUN_102855, MICPUN_57731.
  trans-Tetradec-2-enoyl-CoA => Tetradecanoyl-CoA. Tetradecanoyl-CoA + NADP+ <=> trans-Tetradec-2-enoyl-CoA + NADPH + H+ (R03989, EC 1.3.1.38). Catalysed by mitochondrial enoyl-[acyl-carrier protein] reductase / trans-2-enoyl-CoA reductase: MICPUN_102855, MICPUN_57731.
  trans-Hexadec-2-enoyl-CoA => Palmitoyl-CoA. Palmitoyl-CoA + NADP+ <=> trans-Hexadec-2-enoyl-CoA + NADPH + H+ (R01278, EC 1.3.1.38). Catalysed by mitochondrial enoyl-[acyl-carrier protein] reductase / trans-2-enoyl-CoA reductase: MICPUN_102855, MICPUN_57731.
  Hexadecanoic acid => Palmitoyl-CoA. ATP + Hexadecanoic acid + CoA <=> AMP + Palmitoyl-CoA + Diphosphate (R01280, EC 6.2.1.3). Catalysed by long-chain-fatty-acid---CoA ligase: MICPUN_97670; long-chain-fatty-acid---CoA ligase: MICPUN_108368.
  Hexadecanoyl-[acp] => 3-Oxostearoyl-[acp]. Hexadecanoyl-[acp] + Malonyl-[acyl-carrier protein] <=> 3-Oxostearoyl-[acp] + Acyl-carrier protein + CO2 (R07762, EC 2.3.1.179). Catalysed by 3-oxoacyl-[acyl-carrier-protein] synthase II: MICPUN_107159, KAS1, MICPUN_62746, MICPUN_98127.
  3-Oxostearoyl-[acp] => (3R)-3-Hydroxyoctadecanoyl-[acyl-carrier protein]. 3-Oxostearoyl-[acp] + NADPH + H+ <=> (3R)-3-Hydroxyoctadecanoyl-[acyl-carrier protein] + NADP+ (R07763, EC 1.1.1.100). Catalysed by 3-oxoacyl-[acyl-carrier protein] reductase: MICPUN_113389.
  (3R)-3-Hydroxyoctadecanoyl-[acyl-carrier protein] => (2E)-Octadecenoyl-[acp]. (3R)-3-Hydroxyoctadecanoyl-[acyl-carrier protein] <=> (2E)-Octadecenoyl-[acp] + H2O (R07764, EC 2.3.1.-, 4.2.1.-). Catalysed by 3-hydroxyacyl-[acyl-carrier-protein] dehydratase: MICPUN_107832.
  (2E)-Octadecenoyl-[acp] => Octadecanoyl-[acyl-carrier protein]. (2E)-Octadecenoyl-[acp] + NADH + H+ <=> Octadecanoyl-[acyl-carrier protein] + NAD+ (R07765, EC 1.3.1.9). Catalysed by enoyl-[acyl-carrier protein] reductase I: MICPUN_94478.
  Links Octadecanoyl-[acyl-carrier protein] and Oleoyl-[acyl-carrier protein]. Octadecanoyl-[acyl-carrier protein] + 2 Reduced ferredoxin + Oxygen + 2 H+ <=> Oleoyl-[acyl-carrier protein] + 2 Oxidized ferredoxin + 2 H2O (R03370, EC 1.14.19.2). Catalysed by acyl-[acyl-carrier protein] desaturase: MICPUN_107145.
  Palmitoyl-CoA => Hexadecanoic acid. Palmitoyl-CoA + H2O <=> CoA + Hexadecanoic acid (R01274, EC 3.1.2.22). Catalysed by palmitoyl-protein thioesterase: MICPUN_79104.
  3-Hydroxyoctadecanoyl-CoA => (2E)-Octadecenoyl-CoA. 3-Hydroxyoctadecanoyl-CoA <=> (2E)-Octadecenoyl-CoA + H2O (R07760, EC 4.2.1.134). Catalysed by very-long-chain (3R)-3-hydroxyacyl-CoA dehydratase: MICPUN_58684, MICPUN_59337.
  (2E)-Octadecenoyl-CoA => Stearoyl-CoA. (2E)-Octadecenoyl-CoA + NADPH + H+ <=> Stearoyl-CoA + NADP+ (R07761, EC 1.3.1.93). Catalysed by very-long-chain enoyl-CoA reductase: MICPUN_60190.
  Links Stearoyl-CoA and Oleoyl-CoA. Stearoyl-CoA + 2 Ferrocytochrome b5 + Oxygen + 2 H+ <=> Oleoyl-CoA + 2 Ferricytochrome b5 + 2 H2O (R02222, EC 1.14.19.1). Catalysed by stearoyl-CoA desaturase (Delta-9 desaturase): MICPUN_81480.
  Linoleoyl-CoA => gamma-Linolenoyl-CoA. Linoleoyl-CoA + 2 Ferrocytochrome b5 + Oxygen + 2 H+ <=> gamma-Linolenoyl-CoA + 2 Ferricytochrome b5 + 2 H2O (R03814, EC 1.14.19.3). Catalysed by acyl-CoA 6-desaturase (Delta-6 desaturase): MICPUN_82337.
  (9Z,12Z,15Z)-Octadecatrienoyl-CoA => (6Z,9Z,12Z,15Z)-Octadecatetraenoyl-CoA. (9Z,12Z,15Z)-Octadecatrienoyl-CoA + 2 Ferrocytochrome b5 + Oxygen + 2 H+ <=> (6Z,9Z,12Z,15Z)-Octadecatetraenoyl-CoA + 2 Ferricytochrome b5 + 2 H2O (R07933, EC 1.14.19.3). Catalysed by acyl-CoA 6-desaturase (Delta-6 desaturase): MICPUN_82337.
  Oleoyl-CoA => (6Z,9Z)-Octadecadienoyl-CoA. Oleoyl-CoA + 2 Ferrocytochrome b5 + Oxygen + 2 H+ <=> (6Z,9Z)-Octadecadienoyl-CoA + 2 Ferricytochrome b5 + 2 H2O (R12167, EC 1.14.19.3). Catalysed by acyl-CoA 6-desaturase (Delta-6 desaturase): MICPUN_82337.
  (9Z,12Z,15Z,18Z,21Z)-Tetracosapentaenoyl-CoA => (6Z,9Z,12Z,15Z,18Z,21Z)-Tetracosahexaenoyl-CoA. (9Z,12Z,15Z,18Z,21Z)-Tetracosapentaenoyl-CoA + 2 Ferrocytochrome b5 + Oxygen + 2 H+ <=> (6Z,9Z,12Z,15Z,18Z,21Z)-Tetracosahexaenoyl-CoA + 2 Ferricytochrome b5 + 2 H2O (R11110, EC 1.14.19.3). Catalysed by acyl-CoA 6-desaturase (Delta-6 desaturase): MICPUN_82337.
  (9Z,12Z,15Z,18Z)-Tetracosatetraenoyl-CoA => (6Z,9Z,12Z,15Z,18Z)-Tetracosapentaenoyl-CoA. (9Z,12Z,15Z,18Z)-Tetracosatetraenoyl-CoA + 2 Ferrocytochrome b5 + Oxygen + 2 H+ <=> (6Z,9Z,12Z,15Z,18Z)-Tetracosapentaenoyl-CoA + 2 Ferricytochrome b5 + 2 H2O (R11111, EC 1.14.19.3). Catalysed by acyl-CoA 6-desaturase (Delta-6 desaturase): MICPUN_82337.
  Icosenoyl-CoA => (8Z,11Z)-Icosadienoyl-CoA. Icosenoyl-CoA + 2 Ferrocytochrome b5 + Oxygen + 2 H+ <=> (8Z,11Z)-Icosadienoyl-CoA + 2 Ferricytochrome b5 + 2 H2O (R12168, EC 1.14.19.3). Catalysed by acyl-CoA 6-desaturase (Delta-6 desaturase): MICPUN_82337.
  (11Z,14Z,17Z)-Icosatrienoyl-CoA => (8Z,11Z,14Z,17Z)-Icosatetraenoyl-CoA. (11Z,14Z,17Z)-Icosatrienoyl-CoA + 2 Ferrocytochrome b5 + Oxygen + 2 H+ <=> (8Z,11Z,14Z,17Z)-Icosatetraenoyl-CoA + 2 Ferricytochrome b5 + 2 H2O (R12170, EC 1.14.19.3). Catalysed by acyl-CoA 6-desaturase (Delta-6 desaturase): MICPUN_82337.
  (11Z,14Z)-Icosadienoyl-CoA => 8,11,14-Eicosatrienoyl-CoA. (11Z,14Z)-Icosadienoyl-CoA + 2 Ferrocytochrome b5 + Oxygen + 2 H+ <=> 8,11,14-Eicosatrienoyl-CoA + 2 Ferricytochrome b5 + 2 H2O (R12171, EC 1.14.19.3). Catalysed by acyl-CoA 6-desaturase (Delta-6 desaturase): MICPUN_82337.
  Malonate => Malonyl-CoA. ATP + Malonate + CoA <=> AMP + Diphosphate + Malonyl-CoA (R12300, EC 6.2.1.76, 6.2.1.-). Catalysed by malonyl-CoA/methylmalonyl-CoA synthetase: MICPUN_59981, MICPUN_98438.

Other genes on the map:
  ELO1 (MICPUN_107425): predicted protein [K10249; EC 2.3.1.199]
  MICPUN_88101: predicted protein [K10249; EC 2.3.1.199]

Modules complete in this genome:
  beta-Oxidation, acyl-CoA synthesis (M00086)
  Fatty acid biosynthesis, initiation (M00082)
  Fatty acid biosynthesis, elongation (M00083)
  beta-Oxidation (M00087)
